Fatty acid metabolism - Citrobacter enshiensis
KEGG pathway cens01212
Organism: Citrobacter enshiensis (Prokaryotes > Bacteria > Enterobacteria > Citrobacter)
Genes are placed on KEGG's reference pathway by orthology. The organism may not use every step.
Class: Pathway map

[Fatty acid biosynthesis, elongation (module M00083, complete in this genome)]
1) Acetyl-[acyl-carrier protein] + Malonyl-[acyl-carrier protein] => Acetoacetyl-[acp]. Acetyl-[acyl-carrier protein] + Malonyl-[acyl-carrier protein] <=> Acetoacetyl-[acp] + CO2 + Acyl-carrier protein (R04355, EC 2.3.1.179, 2.3.1.41). Catalysed by 3-oxoacyl-[acyl-carrier-protein] synthase I: fabB (P2W74_07190); 3-oxoacyl-[acyl-carrier-protein] synthase II: fabF (P2W74_14095).
2) Acetoacetyl-[acp] => (3R)-3-Hydroxybutanoyl-[acyl-carrier protein]. (3R)-3-Hydroxybutanoyl-[acyl-carrier protein] + NADP+ <=> Acetoacetyl-[acp] + NADPH + H+ (R04533, EC 1.1.1.100). Catalysed by 3-oxoacyl-[acyl-carrier protein] reductase: fabG (P2W74_14105).
3) (3R)-3-Hydroxybutanoyl-[acyl-carrier protein] => But-2-enoyl-[acyl-carrier protein]. (3R)-3-Hydroxybutanoyl-[acyl-carrier protein] <=> But-2-enoyl-[acyl-carrier protein] + H2O (R04428, EC 4.2.1.59). Catalysed by 3-hydroxyacyl-[acyl-carrier protein] dehydratase / trans-2-decenoyl-[acyl-carrier protein] isomerase: fabA (P2W74_14730).
4) But-2-enoyl-[acyl-carrier protein] => Butyryl-[acp]. Butyryl-[acp] + NAD+ <=> But-2-enoyl-[acyl-carrier protein] + NADH + H+ (R04429, EC 1.3.1.9). Catalysed by enoyl-[acyl-carrier protein] reductase I: fabI (P2W74_11200). Alternatively: Butyryl-[acp] + NADP+ <=> But-2-enoyl-[acyl-carrier protein] + NADPH + H+ (R04430, EC 1.3.1.10). Catalysed by enoyl-[acyl-carrier protein] reductase I: fabI.
5) Butyryl-[acp] + Malonyl-[acyl-carrier protein] => 3-Oxohexanoyl-[acp]. Butyryl-[acp] + Malonyl-[acyl-carrier protein] <=> 3-Oxohexanoyl-[acp] + CO2 + Acyl-carrier protein (R04952, EC 2.3.1.179, 2.3.1.41). Catalysed by 3-oxoacyl-[acyl-carrier-protein] synthase I: fabB; 3-oxoacyl-[acyl-carrier-protein] synthase II: fabF.
6) 3-Oxohexanoyl-[acp] => (3R)-3-Hydroxyhexanoyl-[acyl-carrier protein]. (3R)-3-Hydroxyhexanoyl-[acyl-carrier protein] + NADP+ <=> 3-Oxohexanoyl-[acp] + NADPH + H+ (R04953, EC 1.1.1.100). Catalysed by 3-oxoacyl-[acyl-carrier protein] reductase: fabG.
7) (3R)-3-Hydroxyhexanoyl-[acyl-carrier protein] => trans-Hex-2-enoyl-[acp]. (3R)-3-Hydroxyhexanoyl-[acyl-carrier protein] <=> trans-Hex-2-enoyl-[acp] + H2O (R04954, EC 4.2.1.59). Catalysed by 3-hydroxyacyl-[acyl-carrier protein] dehydratase / trans-2-decenoyl-[acyl-carrier protein] isomerase: fabA.
8) trans-Hex-2-enoyl-[acp] => Hexanoyl-[acp]. Hexanoyl-[acp] + NAD+ <=> trans-Hex-2-enoyl-[acp] + NADH + H+ (R04955, EC 1.3.1.9). Catalysed by enoyl-[acyl-carrier protein] reductase I: fabI. Alternatively: Hexanoyl-[acp] + NADP+ <=> trans-Hex-2-enoyl-[acp] + NADPH + H+ (R04956, EC 1.3.1.10). Catalysed by enoyl-[acyl-carrier protein] reductase I: fabI.
9) Hexanoyl-[acp] + Malonyl-[acyl-carrier protein] => 3-Oxooctanoyl-[acp]. Hexanoyl-[acp] + Malonyl-[acyl-carrier protein] <=> 3-Oxooctanoyl-[acp] + CO2 + Acyl-carrier protein (R04957, EC 2.3.1.179, 2.3.1.41). Catalysed by 3-oxoacyl-[acyl-carrier-protein] synthase I: fabB; 3-oxoacyl-[acyl-carrier-protein] synthase II: fabF.
10) 3-Oxooctanoyl-[acp] => (3R)-3-Hydroxyoctanoyl-[acyl-carrier protein]. (3R)-3-Hydroxyoctanoyl-[acyl-carrier protein] + NADP+ <=> 3-Oxooctanoyl-[acp] + NADPH + H+ (R04536, EC 1.1.1.100). Catalysed by 3-oxoacyl-[acyl-carrier protein] reductase: fabG.
11) (3R)-3-Hydroxyoctanoyl-[acyl-carrier protein] => trans-Oct-2-enoyl-[acp]. (3R)-3-Hydroxyoctanoyl-[acyl-carrier protein] <=> trans-Oct-2-enoyl-[acp] + H2O (R04537, EC 4.2.1.59). Catalysed by 3-hydroxyacyl-[acyl-carrier protein] dehydratase / trans-2-decenoyl-[acyl-carrier protein] isomerase: fabA.
12) trans-Oct-2-enoyl-[acp] => Octanoyl-[acp]. Octanoyl-[acp] + NAD+ <=> trans-Oct-2-enoyl-[acp] + NADH + H+ (R04958, EC 1.3.1.9). Catalysed by enoyl-[acyl-carrier protein] reductase I: fabI. Alternatively: Octanoyl-[acp] + NADP+ <=> trans-Oct-2-enoyl-[acp] + NADPH + H+ (R04959, EC 1.3.1.10). Catalysed by enoyl-[acyl-carrier protein] reductase I: fabI.
13) Octanoyl-[acp] + Malonyl-[acyl-carrier protein] => 3-Oxodecanoyl-[acp]. Octanoyl-[acp] + Malonyl-[acyl-carrier protein] <=> 3-Oxodecanoyl-[acp] + CO2 + Acyl-carrier protein (R04960, EC 2.3.1.179, 2.3.1.41). Catalysed by 3-oxoacyl-[acyl-carrier-protein] synthase I: fabB; 3-oxoacyl-[acyl-carrier-protein] synthase II: fabF.
14) 3-Oxodecanoyl-[acp] => (3R)-3-Hydroxydecanoyl-[acyl-carrier protein]. (3R)-3-Hydroxydecanoyl-[acyl-carrier protein] + NADP+ <=> 3-Oxodecanoyl-[acp] + NADPH (R04534, EC 1.1.1.100). Catalysed by 3-oxoacyl-[acyl-carrier protein] reductase: fabG.
15) (3R)-3-Hydroxydecanoyl-[acyl-carrier protein] => trans-Dec-2-enoyl-[acp]. (3R)-3-Hydroxydecanoyl-[acyl-carrier protein] <=> trans-Dec-2-enoyl-[acp] + H2O (R04535, EC 4.2.1.59). Catalysed by 3-hydroxyacyl-[acyl-carrier protein] dehydratase / trans-2-decenoyl-[acyl-carrier protein] isomerase: fabA.
16) trans-Dec-2-enoyl-[acp] => Decanoyl-[acp]. Decanoyl-[acp] + NAD+ <=> trans-Dec-2-enoyl-[acp] + NADH + H+ (R04961, EC 1.3.1.9). Catalysed by enoyl-[acyl-carrier protein] reductase I: fabI. Alternatively: Decanoyl-[acp] + NADP+ <=> trans-Dec-2-enoyl-[acp] + NADPH + H+ (R04962, EC 1.3.1.10). Catalysed by enoyl-[acyl-carrier protein] reductase I: fabI.
17) Decanoyl-[acp] + Malonyl-[acyl-carrier protein] => 3-Oxododecanoyl-[acp]. Decanoyl-[acp] + Malonyl-[acyl-carrier protein] <=> 3-Oxododecanoyl-[acp] + CO2 + Acyl-carrier protein (R04963, EC 2.3.1.179, 2.3.1.41). Catalysed by 3-oxoacyl-[acyl-carrier-protein] synthase I: fabB; 3-oxoacyl-[acyl-carrier-protein] synthase II: fabF.
18) 3-Oxododecanoyl-[acp] => (3R)-3-Hydroxydodecanoyl-[acyl-carrier protein]. (3R)-3-Hydroxydodecanoyl-[acyl-carrier protein] + NADP+ <=> 3-Oxododecanoyl-[acp] + NADPH + H+ (R04964, EC 1.1.1.100). Catalysed by 3-oxoacyl-[acyl-carrier protein] reductase: fabG.
19) (3R)-3-Hydroxydodecanoyl-[acyl-carrier protein] => trans-Dodec-2-enoyl-[acp]. (3R)-3-Hydroxydodecanoyl-[acyl-carrier protein] <=> trans-Dodec-2-enoyl-[acp] + H2O (R04965, EC 4.2.1.59). Catalysed by 3-hydroxyacyl-[acyl-carrier protein] dehydratase / trans-2-decenoyl-[acyl-carrier protein] isomerase: fabA.
20) trans-Dodec-2-enoyl-[acp] => Dodecanoyl-[acyl-carrier protein]. Dodecanoyl-[acyl-carrier protein] + NAD+ <=> trans-Dodec-2-enoyl-[acp] + NADH + H+ (R04724, EC 1.3.1.9). Catalysed by enoyl-[acyl-carrier protein] reductase I: fabI. Alternatively: Dodecanoyl-[acyl-carrier protein] + NADP+ <=> trans-Dodec-2-enoyl-[acp] + NADPH + H+ (R04725, EC 1.3.1.10). Catalysed by enoyl-[acyl-carrier protein] reductase I: fabI.
21) Dodecanoyl-[acyl-carrier protein] + Malonyl-[acyl-carrier protein] => 3-Oxotetradecanoyl-[acp]. Dodecanoyl-[acyl-carrier protein] + Malonyl-[acyl-carrier protein] <=> 3-Oxotetradecanoyl-[acp] + CO2 + Acyl-carrier protein (R04726, EC 2.3.1.179, 2.3.1.41). Catalysed by 3-oxoacyl-[acyl-carrier-protein] synthase I: fabB; 3-oxoacyl-[acyl-carrier-protein] synthase II: fabF.
22) 3-Oxotetradecanoyl-[acp] => (3R)-3-Hydroxytetradecanoyl-[acyl-carrier protein]. (3R)-3-Hydroxytetradecanoyl-[acyl-carrier protein] + NADP+ <=> 3-Oxotetradecanoyl-[acp] + NADPH + H+ (R04566, EC 1.1.1.100). Catalysed by 3-oxoacyl-[acyl-carrier protein] reductase: fabG.
23) (3R)-3-Hydroxytetradecanoyl-[acyl-carrier protein] => trans-Tetradec-2-enoyl-[acp]. (3R)-3-Hydroxytetradecanoyl-[acyl-carrier protein] <=> trans-Tetradec-2-enoyl-[acp] + H2O (R04568, EC 4.2.1.59). Catalysed by 3-hydroxyacyl-[acyl-carrier protein] dehydratase / trans-2-decenoyl-[acyl-carrier protein] isomerase: fabA.
24) trans-Tetradec-2-enoyl-[acp] => Tetradecanoyl-[acp]. Tetradecanoyl-[acp] + NAD+ <=> trans-Tetradec-2-enoyl-[acp] + NADH + H+ (R04966, EC 1.3.1.9). Catalysed by enoyl-[acyl-carrier protein] reductase I: fabI. Alternatively: Tetradecanoyl-[acp] + NADP+ <=> trans-Tetradec-2-enoyl-[acp] + NADPH + H+ (R04967, EC 1.3.1.10). Catalysed by enoyl-[acyl-carrier protein] reductase I: fabI.
25) Tetradecanoyl-[acp] + Malonyl-[acyl-carrier protein] => 3-Oxohexadecanoyl-[acp]. Tetradecanoyl-[acp] + Malonyl-[acyl-carrier protein] <=> 3-Oxohexadecanoyl-[acp] + CO2 + Acyl-carrier protein (R04968, EC 2.3.1.179, 2.3.1.41). Catalysed by 3-oxoacyl-[acyl-carrier-protein] synthase I: fabB; 3-oxoacyl-[acyl-carrier-protein] synthase II: fabF.
26) 3-Oxohexadecanoyl-[acp] => (3R)-3-Hydroxypalmitoyl-[acyl-carrier protein]. (3R)-3-Hydroxypalmitoyl-[acyl-carrier protein] + NADP+ <=> 3-Oxohexadecanoyl-[acp] + NADPH + H+ (R04543, EC 1.1.1.100). Catalysed by 3-oxoacyl-[acyl-carrier protein] reductase: fabG.
27) (3R)-3-Hydroxypalmitoyl-[acyl-carrier protein] => trans-Hexadec-2-enoyl-[acp]. (3R)-3-Hydroxypalmitoyl-[acyl-carrier protein] <=> trans-Hexadec-2-enoyl-[acp] + H2O (R04544, EC 4.2.1.59). Catalysed by 3-hydroxyacyl-[acyl-carrier protein] dehydratase / trans-2-decenoyl-[acyl-carrier protein] isomerase: fabA.
28) trans-Hexadec-2-enoyl-[acp] => Hexadecanoyl-[acp]. Hexadecanoyl-[acp] + NAD+ <=> trans-Hexadec-2-enoyl-[acp] + NADH + H+ (R04969, EC 1.3.1.9). Catalysed by enoyl-[acyl-carrier protein] reductase I: fabI. Alternatively: Hexadecanoyl-[acp] + NADP+ <=> trans-Hexadec-2-enoyl-[acp] + NADPH + H+ (R04970, EC 1.3.1.10). Catalysed by enoyl-[acyl-carrier protein] reductase I: fabI.

[beta-Oxidation (module M00087, complete in this genome)]
1) Palmitoyl-CoA => trans-Hexadec-2-enoyl-CoA. Palmitoyl-CoA + FAD <=> trans-Hexadec-2-enoyl-CoA + FADH2 (R01279, EC 1.3.99.-). Catalysed by acyl-CoA dehydrogenase: fadE (P2W74_18395).
2) trans-Hexadec-2-enoyl-CoA <=> (S)-3-Hydroxyhexadecanoyl-CoA. (S)-3-Hydroxyhexadecanoyl-CoA <=> trans-Hexadec-2-enoyl-CoA + H2O (R04738, EC 4.2.1.17). Catalysed by enoyl-CoA hydratase: P2W74_11640; 3-hydroxyacyl-CoA dehydrogenase / enoyl-CoA hydratase / 3-hydroxybutyryl-CoA epimerase: fadJ (P2W74_07140); 3-hydroxyacyl-CoA dehydrogenase / enoyl-CoA hydratase / 3-hydroxybutyryl-CoA epimerase / enoyl-CoA isomerase: fadB (P2W74_22765).
3) (S)-3-Hydroxyhexadecanoyl-CoA <=> 3-Oxopalmitoyl-CoA. (S)-3-Hydroxyhexadecanoyl-CoA + NAD+ <=> 3-Oxopalmitoyl-CoA + NADH + H+ (R04737, EC 1.1.1.35). Catalysed by 3-hydroxyacyl-CoA dehydrogenase / enoyl-CoA hydratase / 3-hydroxybutyryl-CoA epimerase: fadJ; 3-hydroxyacyl-CoA dehydrogenase / enoyl-CoA hydratase / 3-hydroxybutyryl-CoA epimerase / enoyl-CoA isomerase: fadB.
4) 3-Oxopalmitoyl-CoA <=> Tetradecanoyl-CoA + Acetyl-CoA. Tetradecanoyl-CoA + Acetyl-CoA <=> CoA + 3-Oxopalmitoyl-CoA (R03991, EC 2.3.1.16). Catalysed by acetyl-CoA acyltransferase: fadI (P2W74_07135), fadA (P2W74_22770).
5) Tetradecanoyl-CoA => trans-Tetradec-2-enoyl-CoA. Tetradecanoyl-CoA + FAD <=> trans-Tetradec-2-enoyl-CoA + FADH2 (R03990, EC 1.3.99.-). Catalysed by acyl-CoA dehydrogenase: fadE.
6) trans-Tetradec-2-enoyl-CoA <=> (S)-3-Hydroxytetradecanoyl-CoA. (S)-3-Hydroxytetradecanoyl-CoA <=> trans-Tetradec-2-enoyl-CoA + H2O (R04740, EC 4.2.1.17). Catalysed by enoyl-CoA hydratase: P2W74_11640; 3-hydroxyacyl-CoA dehydrogenase / enoyl-CoA hydratase / 3-hydroxybutyryl-CoA epimerase: fadJ; 3-hydroxyacyl-CoA dehydrogenase / enoyl-CoA hydratase / 3-hydroxybutyryl-CoA epimerase / enoyl-CoA isomerase: fadB.
7) (S)-3-Hydroxytetradecanoyl-CoA <=> 3-Oxotetradecanoyl-CoA. (S)-3-Hydroxytetradecanoyl-CoA + NAD+ <=> 3-Oxotetradecanoyl-CoA + NADH (R04739, EC 1.1.1.35). Catalysed by 3-hydroxyacyl-CoA dehydrogenase / enoyl-CoA hydratase / 3-hydroxybutyryl-CoA epimerase: fadJ; 3-hydroxyacyl-CoA dehydrogenase / enoyl-CoA hydratase / 3-hydroxybutyryl-CoA epimerase / enoyl-CoA isomerase: fadB.
8) 3-Oxotetradecanoyl-CoA <=> Lauroyl-CoA + Acetyl-CoA. Lauroyl-CoA + Acetyl-CoA <=> CoA + 3-Oxotetradecanoyl-CoA (R03858, EC 2.3.1.16). Catalysed by acetyl-CoA acyltransferase: fadI, fadA.
9) Lauroyl-CoA => 2-trans-Dodecenoyl-CoA. Lauroyl-CoA + FAD <=> 2-trans-Dodecenoyl-CoA + FADH2 (R03857, EC 1.3.99.-). Catalysed by acyl-CoA dehydrogenase: fadE.
10) 2-trans-Dodecenoyl-CoA <=> (S)-3-Hydroxydodecanoyl-CoA. (S)-3-Hydroxydodecanoyl-CoA <=> 2-trans-Dodecenoyl-CoA + H2O (R04170, EC 4.2.1.17). Catalysed by enoyl-CoA hydratase: P2W74_11640; 3-hydroxyacyl-CoA dehydrogenase / enoyl-CoA hydratase / 3-hydroxybutyryl-CoA epimerase: fadJ; 3-hydroxyacyl-CoA dehydrogenase / enoyl-CoA hydratase / 3-hydroxybutyryl-CoA epimerase / enoyl-CoA isomerase: fadB.
11) (S)-3-Hydroxydodecanoyl-CoA <=> 3-Oxododecanoyl-CoA. (S)-3-Hydroxydodecanoyl-CoA + NAD+ <=> 3-Oxododecanoyl-CoA + NADH + H+ (R04741, EC 1.1.1.35). Catalysed by 3-hydroxyacyl-CoA dehydrogenase / enoyl-CoA hydratase / 3-hydroxybutyryl-CoA epimerase: fadJ; 3-hydroxyacyl-CoA dehydrogenase / enoyl-CoA hydratase / 3-hydroxybutyryl-CoA epimerase / enoyl-CoA isomerase: fadB.
12) 3-Oxododecanoyl-CoA <=> Decanoyl-CoA + Acetyl-CoA. Decanoyl-CoA + Acetyl-CoA <=> CoA + 3-Oxododecanoyl-CoA (R04742, EC 2.3.1.16). Catalysed by acetyl-CoA acyltransferase: fadI, fadA.
13) Decanoyl-CoA => trans-Dec-2-enoyl-CoA. Decanoyl-CoA + FAD <=> trans-Dec-2-enoyl-CoA + FADH2 (R04754, EC 1.3.99.-). Catalysed by acyl-CoA dehydrogenase: fadE.
14) trans-Dec-2-enoyl-CoA <=> (S)-Hydroxydecanoyl-CoA. (S)-Hydroxydecanoyl-CoA <=> trans-Dec-2-enoyl-CoA + H2O (R04744, EC 4.2.1.17). Catalysed by enoyl-CoA hydratase: P2W74_11640; 3-hydroxyacyl-CoA dehydrogenase / enoyl-CoA hydratase / 3-hydroxybutyryl-CoA epimerase: fadJ; 3-hydroxyacyl-CoA dehydrogenase / enoyl-CoA hydratase / 3-hydroxybutyryl-CoA epimerase / enoyl-CoA isomerase: fadB.
15) (S)-Hydroxydecanoyl-CoA <=> 3-Oxodecanoyl-CoA. Reaction R04743. No gene is listed for this step.
16) 3-Oxodecanoyl-CoA <=> Octanoyl-CoA + Acetyl-CoA. Octanoyl-CoA + Acetyl-CoA <=> CoA + 3-Oxodecanoyl-CoA (R03778, EC 2.3.1.16). Catalysed by acetyl-CoA acyltransferase: fadI, fadA.
17) Octanoyl-CoA => trans-Oct-2-enoyl-CoA. Octanoyl-CoA + FAD <=> trans-Oct-2-enoyl-CoA + FADH2 (R03777, EC 1.3.99.-). Catalysed by acyl-CoA dehydrogenase: fadE.
18) trans-Oct-2-enoyl-CoA <=> (S)-3-Hydroxyoctanoyl-CoA. (S)-3-Hydroxyoctanoyl-CoA <=> trans-Oct-2-enoyl-CoA + H2O (R04746, EC 4.2.1.17). Catalysed by enoyl-CoA hydratase: P2W74_11640; 3-hydroxyacyl-CoA dehydrogenase / enoyl-CoA hydratase / 3-hydroxybutyryl-CoA epimerase: fadJ; 3-hydroxyacyl-CoA dehydrogenase / enoyl-CoA hydratase / 3-hydroxybutyryl-CoA epimerase / enoyl-CoA isomerase: fadB.
19) (S)-3-Hydroxyoctanoyl-CoA <=> 3-Oxooctanoyl-CoA. (S)-3-Hydroxyoctanoyl-CoA + NAD+ <=> 3-Oxooctanoyl-CoA + NADH + H+ (R04745, EC 1.1.1.35). Catalysed by 3-hydroxyacyl-CoA dehydrogenase / enoyl-CoA hydratase / 3-hydroxybutyryl-CoA epimerase: fadJ; 3-hydroxyacyl-CoA dehydrogenase / enoyl-CoA hydratase / 3-hydroxybutyryl-CoA epimerase / enoyl-CoA isomerase: fadB.
20) 3-Oxooctanoyl-CoA <=> Hexanoyl-CoA + Acetyl-CoA. Hexanoyl-CoA + Acetyl-CoA <=> CoA + 3-Oxooctanoyl-CoA (R04747, EC 2.3.1.16). Catalysed by acetyl-CoA acyltransferase: fadI, fadA.
21) Hexanoyl-CoA => trans-Hex-2-enoyl-CoA. Hexanoyl-CoA + FAD <=> trans-Hex-2-enoyl-CoA + FADH2 (R04751, EC 1.3.99.-). Catalysed by acyl-CoA dehydrogenase: fadE.
22) trans-Hex-2-enoyl-CoA <=> (S)-Hydroxyhexanoyl-CoA. (S)-Hydroxyhexanoyl-CoA <=> trans-Hex-2-enoyl-CoA + H2O (R04749, EC 4.2.1.17). Catalysed by enoyl-CoA hydratase: P2W74_11640; 3-hydroxyacyl-CoA dehydrogenase / enoyl-CoA hydratase / 3-hydroxybutyryl-CoA epimerase: fadJ; 3-hydroxyacyl-CoA dehydrogenase / enoyl-CoA hydratase / 3-hydroxybutyryl-CoA epimerase / enoyl-CoA isomerase: fadB.
23) (S)-Hydroxyhexanoyl-CoA <=> 3-Oxohexanoyl-CoA. (S)-Hydroxyhexanoyl-CoA + NAD+ <=> 3-Oxohexanoyl-CoA + NADH + H+ (R04748, EC 1.1.1.35). Catalysed by 3-hydroxyacyl-CoA dehydrogenase / enoyl-CoA hydratase / 3-hydroxybutyryl-CoA epimerase: fadJ; 3-hydroxyacyl-CoA dehydrogenase / enoyl-CoA hydratase / 3-hydroxybutyryl-CoA epimerase / enoyl-CoA isomerase: fadB.
24) 3-Oxohexanoyl-CoA <=> Butanoyl-CoA + Acetyl-CoA. Acetyl-CoA + Butanoyl-CoA <=> CoA + 3-Oxohexanoyl-CoA (R01177, EC 2.3.1.16, 2.3.1.9). Catalysed by acetyl-CoA C-acetyltransferase: P2W74_04305, P2W74_07630, P2W74_12110; acetyl-CoA acyltransferase: fadI, fadA.
25) Butanoyl-CoA <=> Crotonoyl-CoA. Butanoyl-CoA + FAD <=> FADH2 + Crotonoyl-CoA (R01175, EC 1.3.99.-). Catalysed by acyl-CoA dehydrogenase: fadE.
26) Crotonoyl-CoA <=> (S)-3-Hydroxybutanoyl-CoA. (S)-3-Hydroxybutanoyl-CoA <=> Crotonoyl-CoA + H2O (R03026, EC 4.2.1.17). Catalysed by enoyl-CoA hydratase: P2W74_11640; 3-hydroxyacyl-CoA dehydrogenase / enoyl-CoA hydratase / 3-hydroxybutyryl-CoA epimerase: fadJ; 3-hydroxyacyl-CoA dehydrogenase / enoyl-CoA hydratase / 3-hydroxybutyryl-CoA epimerase / enoyl-CoA isomerase: fadB.
27) (S)-3-Hydroxybutanoyl-CoA <=> Acetoacetyl-CoA. (S)-3-Hydroxybutanoyl-CoA + NAD+ <=> Acetoacetyl-CoA + NADH + H+ (R01975, EC 1.1.1.35). Catalysed by 3-hydroxyacyl-CoA dehydrogenase / enoyl-CoA hydratase / 3-hydroxybutyryl-CoA epimerase: fadJ; 3-hydroxyacyl-CoA dehydrogenase / enoyl-CoA hydratase / 3-hydroxybutyryl-CoA epimerase / enoyl-CoA isomerase: fadB.
28) Acetoacetyl-CoA <=> Acetyl-CoA. 2 Acetyl-CoA <=> CoA + Acetoacetyl-CoA (R00238, EC 2.3.1.16, 2.3.1.9). Catalysed by acetyl-CoA C-acetyltransferase: P2W74_04305, P2W74_07630, P2W74_12110; acetyl-CoA acyltransferase: fadI, fadA.

[Fatty acid biosynthesis, initiation (module M00082, partly present)]
1) Acetyl-CoA => Malonyl-CoA. ATP + Acetyl-CoA + HCO3- <=> ADP + Orthophosphate + Malonyl-CoA (R00742, EC 6.4.1.2). Catalysed by acetyl-CoA carboxylase, biotin carboxylase subunit: accC (P2W74_02120); acetyl-CoA carboxylase carboxyl transferase subunit beta: accD (P2W74_07225); acetyl-CoA carboxylase biotin carboxyl carrier protein: accB (P2W74_02125).
2) Malonyl-CoA => Malonyl-[acyl-carrier protein]. Malonyl-CoA + Acyl-carrier protein <=> CoA + Malonyl-[acyl-carrier protein] (R01626, EC 2.3.1.39). Catalysed by [acyl-carrier-protein] S-malonyltransferase: fabD (P2W74_14110).
3) From the substrate of step 1: Acetyl-CoA => Acetyl-[acyl-carrier protein]. Reaction R01624. No gene is listed for this step.
4) Acetyl-[acyl-carrier protein] + Malonyl-[acyl-carrier protein] => Acetoacetyl-[acp]. Reaction R04355 (fabB, fabF), as in step 1 of module M00083.
Alternative to steps 3-4: Acetyl-CoA + Malonyl-[acyl-carrier protein] => Acetoacetyl-[acp]. Acetyl-CoA + Malonyl-[acyl-carrier protein] <=> Acetoacetyl-[acp] + CoA + CO2 (R10707, EC 2.3.1.180). Catalysed by 3-oxoacyl-[acyl-carrier-protein] synthase III: P2W74_14115, P2W74_16785.

[Further reactions]
Hexadecanoic acid => Palmitoyl-CoA. ATP + Hexadecanoic acid + CoA <=> AMP + Palmitoyl-CoA + Diphosphate (R01280, EC 6.2.1.3). Catalysed by long-chain-fatty-acid---CoA ligase: fadD (P2W74_13745).
Hexadecanoyl-[acp] => 3-Oxostearoyl-[acp]. Hexadecanoyl-[acp] + Malonyl-[acyl-carrier protein] <=> 3-Oxostearoyl-[acp] + Acyl-carrier protein + CO2 (R07762, EC 2.3.1.179, 2.3.1.41). Catalysed by 3-oxoacyl-[acyl-carrier-protein] synthase I: fabB; 3-oxoacyl-[acyl-carrier-protein] synthase II: fabF.
3-Oxostearoyl-[acp] => (3R)-3-Hydroxyoctadecanoyl-[acyl-carrier protein]. 3-Oxostearoyl-[acp] + NADPH + H+ <=> (3R)-3-Hydroxyoctadecanoyl-[acyl-carrier protein] + NADP+ (R07763, EC 1.1.1.100). Catalysed by 3-oxoacyl-[acyl-carrier protein] reductase: fabG.
(2E)-Octadecenoyl-[acp] => Octadecanoyl-[acyl-carrier protein]. (2E)-Octadecenoyl-[acp] + NADH + H+ <=> Octadecanoyl-[acyl-carrier protein] + NAD+ (R07765, EC 1.3.1.9). Catalysed by enoyl-[acyl-carrier protein] reductase I: fabI.

[Modules complete in this genome]
beta-Oxidation, acyl-CoA synthesis (M00086)
Fatty acid biosynthesis, elongation (M00083)
beta-Oxidation (M00087)
